One subsystem of The Consensus Genome-Scale Metabolic Model of Yeast (hongzhonglu/digital_cell_course), a genome-scale metabolic model of Saccharomyces cerevisiae S288C: 36 reactions and 24 genes.

1. carbamoyl-phosphate synthase (glutamine-hydrolysing), EC 2.1.3.2, 6.3.5.5
   2 ATP + bicarbonate + H2O + L-glutamine -> 2 ADP + carbamoyl phosphate + 2 H+ + L-glutamate + phosphate  (cytoplasm)
   Genes: URA2 and CPA2 and CPA1

2. aspartate carbamoyltransferase, EC 2.1.3.2, 6.3.5.5
   carbamoyl phosphate + L-aspartate -> H+ + N-carbamoyl-L-aspartate + phosphate  (cytoplasm)
   Genes: URA2

3. dihydroorotase, EC 3.5.2.3
   (S)-dihydroorotate + H2O <-> H+ + N-carbamoyl-L-aspartate  (cytoplasm)
   Genes: URA4
   Evidence: PMID 2897615

4. dCMP deaminase, EC 3.5.4.12
   dCMP + H+ + H2O <-> ammonium + dUMP  (cytoplasm)
   Genes: DCD1

5. thymidylate synthase, EC 2.1.1.45
   5,10-methylenetetrahydrofolate + dUMP -> dihydrofolic acid + dTMP  (cytoplasm)
   Genes: CDC21

6. dTMP kinase, EC 2.7.4.9
   ATP + dTMP -> ADP + dTDP  (cytoplasm)
   Genes: CDC8

7. 5'-nucleotidase (dTMP)
   dTMP + H2O -> phosphate + thymidine  (cytoplasm)
   Genes: YGK1 or YBR242W

8. thymidine kinase (ATP:thymidine)
   ATP + thymidine -> ADP + dTMP + H+  (cytoplasm)

9. uridylate kinase (dUMP), EC 2.7.4.14
   ATP + dUMP -> ADP + dUDP  (cytoplasm)
   Genes: URA6

10. 5'-nucleotidase (dUMP)
   dUMP + H2O -> 2'-deoxyuridine + phosphate  (cytoplasm)

11. deoxyuridine kinase (ATP:deoxyuridine)
   2'-deoxyuridine + ATP -> ADP + dUMP + H+  (cytoplasm)

12. dihydoorotic acid dehydrogenase, EC 1.3.98.1
   (S)-dihydroorotate + fumarate -> orotate + succinate  (cytoplasm)
   Genes: URA1
   Evidence: PMID 1409592

13. orotate phosphoribosyltransferase, EC 2.4.2.10
   diphosphate + orotidine 5'-(dihydrogen phosphate) <-> orotate + PRPP  (cytoplasm)
   Genes: URA5 or URA10

14. nucleoside-diphosphate kinase (ATP:UDP), EC 2.7.4.6
   ATP + UDP -> ADP + UTP  (cytoplasm)
   Genes: YNK1

15. CTP synthase (glutamine), EC 6.3.4.2
   ATP + H2O + L-glutamine + UTP -> ADP + CTP + 2 H+ + L-glutamate + phosphate  (cytoplasm)
   Genes: URA7 or URA8

16. ribonucleoside-triphosphate reductase (CTP)
   CTP + H+ + TRX1 -> dCTP + H2O + TRX1 disulphide  (cytoplasm)
   Genes: TRX2
   Note: alternative MetaNetX ID MNXR137378 (PR #220) | model.S(601,742) curated (PR #222)

17. CTP synthase (NH3), EC 6.3.4.2
   ammonium + ATP + UTP -> ADP + CTP + 2 H+ + phosphate  (cytoplasm)
   Genes: URA7 or URA8

18. ribonucleoside-triphosphate reductase (UTP)
   H+ + UTP + TRX1 -> dUTP + H2O + TRX1 disulphide  (cytoplasm)
   Genes: TRX2
   Note: alternative MetaNetX ID MNXR137379 (PR #220) | model.S(601,744) curated (PR #222)

19. dUTP diphosphatase, EC 3.6.1.23
   dUTP + H2O -> diphosphate + dUMP + H+  (cytoplasm)
   Genes: HAM1 or DUT1

20. orotidine-5'-phosphate decarboxylase, EC 4.1.1.23
   H+ + orotidine 5'-(dihydrogen phosphate) -> carbon dioxide + UMP  (cytoplasm)
   Genes: URA3

21. UMP kinase, EC 2.7.4.14
   ATP + UMP -> ADP + UDP  (cytoplasm)
   Genes: URA6

22. ribonucleotide reductase, EC 1.17.4.1
   CDP + H+ + TRX1 -> dCDP + H2O + TRX1 disulphide  (nucleus)
   Genes: RNR1 or RNR4 or RNR3 or RNR2
   Note: alternative MetaNetX ID MNXR137339 (PR #220) | model.S(607,748) curated (PR #222)

23. UMP kinase, EC 2.7.4.14
   ATP + UMP -> ADP + UDP  (nucleus)
   Genes: URA6

24. uridylate kinase (dUMP), EC 2.7.4.14
   ATP + dUMP -> ADP + dUDP  (nucleus)
   Genes: URA6

25. 5'-nucleotidase (dCMP)
   dCMP + H2O -> deoxycytidine + phosphate  (cytoplasm)
   Genes: YGK1 or YBR242W

26. CMP nucleosidase
   CMP + H2O -> cytosine + ribose-5-phosphate  (cytoplasm)

27. cytidylate kinase (CMP)
   ATP + CMP -> ADP + CDP  (cytoplasm)
   Genes: URA6

28. nucleoside diphosphate kinase, EC 2.7.4.6
   ATP + CDP -> ADP + CTP  (cytoplasm)
   Genes: YNK1

29. ribonucleotide reductase, EC 1.17.4.1
   CDP + H+ + TRX1 -> dCDP + H2O + TRX1 disulphide  (cytoplasm)
   Genes: RNR1 or RNR4 or RNR3 or RNR2
   Note: alternative MetaNetX ID MNXR137339 (PR #220) | model.S(601,747) curated (PR #222)

30. cytidylate kinase (dCMP)
   ATP + dCMP <-> ADP + dCDP  (cytoplasm)
   Genes: URA6

31. alkaline phosphatase, EC 3.1.3.-
   H2O + uridine 2'-phosphate -> phosphate + uridine  (cytoplasm)
   Note: added after the Biolog update (PR #149); rhea:37355;uridine 2'-phosphate_P Source

32. pyrimidine-nucleoside phosphorylase (uracil)
   phosphate + uridine <-> alpha-D-ribose 1-phosphate(2-) + uracil  (cytoplasm)

33. Uridine 3'-monophosphate phosphohydrolase, EC 3.1.3.6
   H2O + 3'-UMP -> phosphate + uridine  (cytoplasm)
   Note: added after the Biolog update (PR #149); rhea:27890;3'-UMP_P Source

34. alkaline phosphatase, EC 3.1.3.-
   H2O + cytidine 2'-phosphate -> cytidine + phosphate  (cytoplasm)
   Note: added after the Biolog update (PR #149); rhea:37351;cytidine 2'-phosphate_P Source

35. deoxynucleotide 3'-phosphatase, EC 3.1.3.34
   H2O + thymidine 3'-monophosphate -> phosphate + thymidine  (cytoplasm)
   Note: added after the Biolog update (PR #149); rhea:37247;thymidine 3'-monophosphate_P Source

36. nucleotide-specific phosphatase (thymidine 5'-monophosphate)
   H2O + thymidine 5'-monophosphate -> phosphate + thymidine  (cytoplasm)
   Note: added after the Biolog update (PR #149); thymidine 5'-monophosphate_P Source

Subsystem: Pyrimidine metabolism